AGORA2 Streptococcus pneumoniae GA47502: Pentose and glucuronate interconversions
Organism: Streptococcus pneumoniae GA47502
6 reactions and 4 genes.

1. L-arabinitol:NADP oxidoreductase, EC 1.1.1.21
   L-arabinitol + NADP+ <=> L-arabinose + H+ + NADPH  (cytosol)
   Genes: SPAR98_RS11100
   MetaNetX MNXR757

2. L-arabinose isomerase, EC 5.3.1.4
   L-arabinose <=> L-Ribulose  (cytosol)
   MetaNetX MNXR5440

3. 2-dehydro-3-deoxygluconokinase, EC 2.7.1.178, 2.7.1.45
   2-Dehydro-3-deoxy-D-gluconate + ATP => 2-Dehydro-3-deoxy-D-gluconate 6-phosphate + ADP + H+  (cytosol)
   Genes: SPAR98_RS05365

4. L-ribulose-5-phosphate 3-epimerase, EC 5.1.3.22, 5.-.-.-
   L-Ribulose 5-phosphate <=> L-Xylulose 5-phosphate  (cytosol)
   Genes: 760839.3.2078_38.peg
   MetaNetX MNXR5347

5. L-ribulose-phosphate 4-epimerase, EC 5.1.3.4
   L-Ribulose 5-phosphate <=> D-xylulose 5-phosphate(2-)  (cytosol)
   Genes: SPAR98_RS14070
   MetaNetX MNXR4588

6. xylose isomerase, EC 5.3.1.5
   aldehydo-D-xylose <=> D-xylulose  (cytosol)
   MetaNetX MNXR93714